76857.9 (emmamglass/PATHGENN): Starch and sucrose metabolism
Organism: Fusobacterium polymorphum
10 reactions and 9 genes.
The model file names no subsystems; reactions are grouped by the subsystem or pathway that their identifiers have in BiGG, VMH, KEGG or MetaCyc, so a group may be only a fragment of its pathway.
Gene identifiers with a prefix, such as fhw:RN87_07555, appear to be sequence matches in KEGG and can belong to other species.

reaction | equation | compartment | EC | gene rule | PMID
rxn31426_c: 1,4-alpha-D-Glucan:orthophosphate alpha-D-glucosyltransferase | Amylose + Glucose-1-phosphate <-> Starch + Phosphate | cytosol | 2.4.1.1 | fhw:RN87_07555 or fhw:RN87_07550 | -
rxn19776_c: Adenosine Diphosphate Glucose Pyrophosphorylase | ATP + Glucose-1-phosphate -> ADPglucose + PPi | cytosol | 2.7.7.27 | fhw:RN87_07535 or fnu:FN0855 | -
rxn11965_c: rxn11965 | TRHL + Protein N-pros-phosphohistidine <-> Trehalose 6-phosphate + Protein histidine | cytosol | 2.7.1.69 | fnu:FN0915 | -
rxn15073_c: Alpha,Alpha-Trehalose-6-Phosphate Phosphoglucohydrolase | Trehalose 6-phosphate + H2O <-> ALPHA-D-GLUCOSE + 6-O-phosphonato-alpha-D-glucopyranose | cytosol | 3.2.1.122 | elp:P12B_c3817 | -
rxn15075_c: Maltose-6'-phosphate 6-phosphoglucohydrolase | maltose-6-phosphate + H2O <-> ALPHA-D-GLUCOSE + 6-O-phosphonato-alpha-D-glucopyranose | cytosol | 3.2.1.122 | elp:P12B_c3817 | -
rxn28256_c: R06088 | H2O + Sucrose <-> FRUCTOSE + ALPHA-D-GLUCOSE | cytosol | 3.2.1.20, 3.2.1.26, 3.2.1.48 | fhw:RN87_09490 | -
rxn15449_c: Protein-N(pai)-phosphohistidine:sugar N(pai)-phosphotransferase | Maltose + Protein N-pros-phosphohistidine <-> maltose-6-phosphate + Protein histidine | cytosol | 2.7.1.69 | fnu:FN0915 | -
rxn15604_c: R06212 | Sucrose + Protein N-pros-phosphohistidine <-> 6-Phosphosucrose + Protein histidine | cytosol | 2.7.1.69 | fhw:RN87_09485 | -
rxn30018_c: Beta-Fructofuranosidase | H2O + 6-Phosphosucrose <-> D-glucose-6-phosphate + D-Fructose | cytosol | 3.2.1.26 | fhw:RN87_09490 | -
rxn01967_c: beta-D-Glucose 1-phosphate 1,6-phosphomutase | beta-D-Glucose 1-phosphate <-> beta-D-Glucose 6-phosphate | cytosol | 5.4.2.6 | lhg:JMUB5056_2138 | -